2702.167 (emmamglass/bacterialvaginosis_interactions): Lysine biosynthesis
Organism: Gardnerella vaginalis
3 reactions and 6 genes.
The model file names no subsystems; reactions are grouped by the subsystem or pathway that their identifiers have in BiGG, VMH, KEGG or MetaCyc, so a group may be only a fragment of its pathway.
Gene identifiers with a prefix, such as pacd:EGX94_09825, appear to be sequence matches in KEGG and can belong to other species.

1. Udp-N-Acetylmuramoyl-L-Alanyl-D-Glutamate:(L)-Meso-2,6-Diaminoheptanedioate Gamma-Ligase (Adp-Forming), EC 6.3.2.13
   meso-2,6-Diaminopimelate + ATP + UDP-N-acetylmuramoyl-L-alanyl-D-glutamate -> UDP-N-acetylmuramoyl-L-alanyl-D-gamma-glutamyl-meso-2-6-diaminopimelate + ADP + Phosphate + H+  (cytosol)
   Genes: pacd:EGX94_09825 or blo:BL1356 or smur:BWP33_05770

2. UDP-N-acetylmuramoyl-L-alanyl-D-glutamyl-meso-2,6-diaminopimeloyl-D-alanyl-D-alanine synthetase, EC 6.3.2.10, 6.3.2.15
   ATP + Ala-Ala + UDP-N-acetylmuramoyl-L-alanyl-D-gamma-glutamyl-meso-2-6-diaminopimelate <-> UDP-N-acetylmuramoyl-L-alanyl-D-glutamyl-6-carboxy-L-lysyl-D-alanyl- D-alanine + ADP + Phosphate + H+  (cytosol)
   Genes: gvh:HMPREF9231_1087 or slac:SKTS_14590

3. N-Succinyl-LL-2,6-diaminoheptanedioate amidohydrolase, EC 3.5.1.18
   N-Succinyl-L-2,6-diaminopimelate + H2O <-> LL-2,6-Diaminopimelate + Succinate  (cytosol)
   Genes: sgo:SGO_0459